One subsystem of KBase model GCF_000697965.2, a genome-scale metabolic model of Ensifer adhaerens: 3 reactions and 3 genes.
The model file names no subsystems; reactions are grouped by the subsystem or pathway that their identifiers have in BiGG, VMH, KEGG or MetaCyc, so a group may be only a fragment of its pathway.

1. alanine racemase, EC 5.1.1.1
   L-Alanine <=> D-Alanine  (cytosol)
   Genes: alr [FA04_RS23255] and alr [FA04_RS04265]

2. D-Alanine:2-oxoglutarate aminotransferase, EC 2.6.1.21
   2-Oxoglutarate + D-Alanine <=> Pyruvate + D-Glutamate  (cytosol)
   Genes: FA04_RS21220 and FA04_RS06135

3. D-AlanineD-Alanine ligase (ADP-forming), EC 6.3.2.4
   ATP + 2 D-Alanine => ADP + Phosphate + H+ + Ala-Ala  (cytosol)

Subsystem: D-Alanine metabolism